Organism: Bos taurus
Category: Metabolite Pathway / Metabolic
Propagated by homology from SMP0022451

Summary:
A triglyceride (TG, triacylglycerol, TAG, or triacylglyceride) is an ester derived from glycerol and three fatty acids. Triglycerides are the main constituents of body fat in humans and other animals, as well as vegetable fat. They are also present in the blood to enable the bidirectional transference of adipose fat and blood glucose from the liver, and are a major component of human skin oils (Wikipedia). De novo biosynthesis of triglycerides is also known as the phosphatidic acid pathway, and it is mainly associated with the liver and adipose tissue. All membrane-localized enzymes are coloured dark green in the image. First, dihydroxyacetone phosphate (or glycerone phosphate) from glycolysis is used by the cytosolic enzyme glycerol-3-phosphate dehydrogenase [NAD(+)] to synthesize sn-glycerol 3-phosphate. Second, the mitochondrial outer membrane enzyme glycerol-3-phosphate acyltransferase esterifies an acyl-group to the sn-1 position of sn-glycerol 3-phosphate to form 1-acyl-sn-glycerol 3-phosphate (lysophosphatidic acid or LPA). The next three steps are localized to the endoplasmic reticulum membrane. The enzyme 1-acyl-sn-glycerol-3-phosphate acyltransferase converts LPA into phosphatidic acid (1,2-diacyl-sn-glycerol 3-phosphate) by esterifying an acyl-group to the sn-2 position of the glycerol backbone. Next, magnesium-dependent phosphatidate phosphatase catalyzes the conversion of phosphatidic acid into diacylglycerol. Last, the enzyme diacylglycerol O-acyltransferase synthesizes triacylglycerol from diacylglycerol and a fatty acyl-CoA.

Steps:
1. NADH + Dihydroxyacetone phosphate + Hydrogen Ion => NAD + Glycerol 3-phosphate; enzyme: Glycerol-3-phosphate dehydrogenase [NAD(+)], cytoplasmic (GPD1)
2. Oleoyl-CoA + Glycerol 3-phosphate => Coenzyme A + LPA(18:1(9Z)/0:0); enzyme: Dihydroxyacetone phosphate acyltransferase (GNPAT)
3. Transport: LPA(18:1(9Z)/0:0) [Mitochondrial Outer Membrane] => LPA(18:1(9Z)/0:0) [Endoplasmic Reticulum Membrane]
4. Osbondoyl-CoA + LPA(18:1(9Z)/0:0) => Coenzyme A + PA(18:1(9Z)/22:5(4Z,7Z,10Z,13Z,16Z)); enzyme: 1-acyl-sn-glycerol-3-phosphate acyltransferase alpha (AGPAT1)
5. Water + PA(18:1(9Z)/22:5(4Z,7Z,10Z,13Z,16Z)) => DG(18:1(9Z)/22:5(4Z,7Z,10Z,13Z,16Z)/0:0) + Phosphate; enzyme: Lipin 1 (LPIN1)
6. Nervonoyl-CoA + DG(18:1(9Z)/22:5(4Z,7Z,10Z,13Z,16Z)/0:0) => Coenzyme A + TG(18:1(9Z)/22:5(4Z,7Z,10Z,13Z,16Z)/24:1(15Z)); enzyme: Diacylglycerol O-acyltransferase 1 (DGAT1)

Linked pathways:
Glycolysis via Dihydroxyacetone phosphate

Proteins:
Glycerol-3-phosphate dehydrogenase [NAD(+)], cytoplasmic (GPD1, Q5EA88); Dihydroxyacetone phosphate acyltransferase (GNPAT, A4IF87); Lipin 1 (LPIN1, E1BPE8); Diacylglycerol O-acyltransferase 1 (DGAT1, Q8MK44); 1-acyl-sn-glycerol-3-phosphate acyltransferase alpha (AGPAT1, Q95JH2)

Metabolites:
Coenzyme A; DG(18:1(9Z)/22:5(4Z,7Z,10Z,13Z,16Z)/0:0); Dihydroxyacetone phosphate; Glycerol 3-phosphate; Hydrogen Ion; LPA(18:1(9Z)/0:0); NAD; NADH; Nervonoyl-CoA; Oleoyl-CoA; Osbondoyl-CoA; PA(18:1(9Z)/22:5(4Z,7Z,10Z,13Z,16Z)); Phosphate; TG(18:1(9Z)/22:5(4Z,7Z,10Z,13Z,16Z)/24:1(15Z)); Water

References:
PMID 8944226, PMID 16305752, PMID 11860120, PMID 19393038, PMID 11827942, PMID 12077321

Pathway: De Novo Triacylglycerol Biosynthesis TG(18:1(9Z)/22:5(4Z,7Z,10Z,13Z,16Z)/24:1(15Z)) (SMP0075369, PW076385)